Lactobacillus sakei strain FAM18311 (Tjmoutinho/Lactobacillus): genome-scale metabolic model of Latilactobacillus sakei
File 1599.56.xml in the GitHub repository Tjmoutinho/Lactobacillus.

The model has 929 reactions, 981 metabolites and 454 genes. Metabolites by compartment: cytosol 888, extracellular 93.
The model file names no subsystems; reactions are grouped by the subsystem or pathway that their identifiers have in BiGG, VMH, KEGG or MetaCyc, so a group may be only a fragment of its pathway.

Subsystems (reactions, genes):
- Reactions with no subsystem: 259, 189
- Transport: 94, 65
- Exchange and demand reactions: 94, 0
- Purine metabolism: 52, 39
- Pyrimidine metabolism: 39, 36
- Glycolysis / Gluconeogenesis: 21, 28
- Fatty acid biosynthesis: 19, 5
- Amino sugar and nucleotide sugar metabolism: 17, 18
- Porphyrin and chlorophyll metabolism: 17, 4
- Pentose phosphate pathway: 13, 13
- Galactose metabolism: 12, 9
- Pentose and glucuronate interconversions: 12, 14
- Pantothenate and CoA biosynthesis: 11, 7
- Glycine, serine and threonine metabolism: 11, 13
- One carbon pool by folate: 10, 7
- Terpenoid backbone biosynthesis: 10, 9
- Nicotinate and nicotinamide metabolism: 10, 8
- Folate biosynthesis: 9, 7
- Propanoate metabolism: 9, 11
- Glycerophospholipid metabolism: 9, 10
- Pyruvate metabolism: 8, 15
- Peptidoglycan biosynthesis: 7, 5
- Thiamine metabolism: 7, 9
- Fructose and mannose metabolism: 7, 7
- Arginine and proline metabolism: 7, 4
- Ubiquinone and other terpenoid-quinone biosynthesis: 7, 1
- Primary bile acid biosynthesis: 6, 2
- Fatty acid elongation: 6, 1
- Anthocyanin biosynthesis: 6, 1
- Alanine, aspartate and glutamate metabolism: 5, 5
- Glyoxylate and dicarboxylate metabolism: 5, 4
- Valine, leucine and isoleucine degradation: 5, 1
- Glutathione metabolism: 4, 3
- Cysteine and methionine metabolism: 4, 4
- Phenylalanine, tyrosine and tryptophan biosynthesis: 4, 4
- Streptomycin biosynthesis: 4, 4
- Atrazine degradation: 4, 3
- Retinol metabolism: 4, 5
- Starch and sucrose metabolism: 4, 3
- Methane metabolism: 3, 4
- Butanoate metabolism: 3, 2
- Lysine biosynthesis: 3, 0
- Drug metabolism - cytochrome P450: 3, 4
- Histidine metabolism: 3, 3
- Glycerolipid metabolism: 3, 6
- D-Glutamine and D-glutamate metabolism: 3, 2
- glycerol-3-phosphate to cytochrome bo oxidase electron transfer: 2, 1
- Vitamin B6 metabolism: 2, 1
- Ascorbate and aldarate metabolism: 2, 2
- Taurine and hypotaurine metabolism: 2, 4
- Inositol phosphate metabolism: 2, 1
- Fatty Acid Degradation: 2, 5
- Steroid biosynthesis: 2, 1
- Riboflavin metabolism: 2, 1
- Carbon fixation in photosynthetic organisms: 2, 2
- Ether lipid metabolism: 2, 1
- superpathway of chorismate metabolism: 2, 3
- Lysine degradation: 2, 1
- Chloroalkane and chloroalkene degradation: 2, 4
- Naphthalene degradation: 2, 4
- D-Alanine metabolism: 2, 2
- Carotenoid biosynthesis: 2, 2
- Benzoate degradation: 2, 1
- Zeatin biosynthesis: 2, 1
- Drug metabolism - other enzymes: 2, 2
- Tyrosine metabolism: 2, 6
- glycine betaine biosynthesis IV (from glycine): 2, 0
- (aminomethyl)phosphonate degradation: 1, 1
- beta-Alanine metabolism: 1, 1
- Phosphonate and phosphinate metabolism: 1, 1
- pyruvate fermentation to opines: 1, 2
- Phenylalanine metabolism: 1, 1
- poly(ribitol phosphate) wall teichoic acid biosynthesis I (B. subtilis): 1, 1
- fructan biosynthesis: 1, 1
- glycerol degradation I: 1, 3
- citrate lyase activation: 1, 1
- Sphingolipid metabolism: 1, 1
- Clavulanic acid biosynthesis: 1, 2
- Synthesis and degradation of ketone bodies: 1, 1
- Lipoic acid metabolism: 1, 1
- succinoglycan biosynthesis: 1, 1
- superoxide radicals degradation: 1, 1
- Flavone and flavonol biosynthesis: 1, 1
- rubber biosynthesis: 1, 1
- Nitrogen metabolism: 1, 1
- sophoraflavanone G biosynthesis: 1, 1
- heterolactic fermentation: 1, 2
- ATP biosynthesis: 1, 5
- Geraniol degradation: 1, 1
- Lipopolysaccharide biosynthesis: 1, 1
- aerobic respiration I (cytochrome c): 1, 1
- Cyanoamino acid metabolism: 1, 1
- Metabolism of xenobiotics by cytochrome P450: 1, 4
- Glycosphingolipid biosynthesis - ganglio series: 1, 1
- C5-Branched dibasic acid metabolism: 1, 1
- sedoheptulose bisphosphate bypass: 1, 2
- pentose phosphate pathway (oxidative branch) I: 1, 1
- Monoterpenoid biosynthesis: 1, 1
- superpathway of pentose and pentitol degradation: 1, 1
- L-leucine degradation I: 1, 0
- enterobacterial common antigen biosynthesis: 1, 0

Biomass reaction GramPositiveBiomass auto biomass: 41.2914 ATP + 0.00793966 NAD + 0.00793966 NADP + 0.00793966 CoA + 0.00793966 FAD + 0.00793966 Pyridoxal phosphate + 0.00793966 S-Adenosyl-L-methionine + 0.261005 L-Glutamate + 0.00793966 Heme + 0.00793966 Mn2+ + 0.409331 Glycine + 0.00793966 Zn2+ + 0.267561 L-Alanine + 0.0424026 GTP + 0.323695 L-Lysine + 0.148326 L-Aspartate + 0.00793966 GSH + 0.00793966 Sulfate + 0.193398 L-Arginine + 0.0261242 CTP + 0.261005 L-Glutamine + 0.216753 L-Serine + 0.00793966 TPP + 0.00793966 Cu2+ + 0.113498 L-Methionine + 0.0282247 UTP + 0.00793966 Ca2+ + 0.0544956 L-Tryptophan + 0.176189 L-Phenylalanine + 41.257 H+ + 0.11104 L-Tyrosine + 0.056954 L-Cysteine + 0.00793966 Tetrahydrofolate + 0.00793966 Cl- + 0.34746 L-Leucine + 0.0158622 dATP + 0.00793966 Putrescine + 0.0819482 L-Histidine + 0.161028 L-Proline + 0.148326 L-Asparagine + 0.00793966 Co2+ + 0.307716 L-Valine + 0.186842 L-Threonine + 0.00793966 Calomide + 0.00793966 10-Formyltetrahydrofolate + 0.00793966 K+ + 0.00793966 Riboflavin + 0.0110137 dGTP + 0.00793966 Mg + 0.00793966 Spermidine + 0.270429 L-Isoleucine + 0.00793966 5-Methyltetrahydrofolate + 0.0110137 dCTP + 0.0158622 TTP + 0.00793966 Siroheme + 0.00180606 Bactoprenyl diphosphate + 0.00793966 Fe2+ + 0.00793966 fe3 + 0.00180606 tcam + 0.00793966 ACP + 0.00793966 2-Demethylmenaquinone 8 + 0.00793966 Menaquinone 8 + 0.00858713 phosphatidylethanolamine dioctadecanoyl + 0.00858713 Phosphatidylglycerol dioctadecanoyl + 0.00793966 Ubiquinone-8 + 0.00180606 Peptidoglycan polymer (n subunits) + 0.00180606 glycerol teichoic acid (n=45), linked, unsubstituted + 0.00180606 glycerol teichoic acid (n=45), linked, D-ala substituted + 0.00180606 glycerol teichoic acid (n=45), linked, glucose substituted + 0.00858713 Diisoheptadecanoylphosphatidylethanolamine + 0.00858713 Dianteisoheptadecanoylphosphatidylethanolamine + 0.00858713 Diisoheptadecanoylphosphatidylglycerol + 0.00858713 Dianteisoheptadecanoylphosphatidylglycerol + 0.00180606 Stearoyllipoteichoic acid (n=24), linked, unsubstituted + 0.00180606 Isoheptadecanoyllipoteichoic acid (n=24), linked, unsubstituted + 0.00180606 Anteisoheptadecanoyllipoteichoic acid (n=24), linked, unsubstituted + 0.00180606 Stearoyllipoteichoic acid (n=24), linked, glucose substituted + 0.00180606 Isoheptadecanoyllipoteichoic acid (n=24), linked, glucose substituted + 0.00180606 Anteisoheptadecanoyllipoteichoic acid (n=24), linked, glucose substituted + 0.00180606 Stearoyllipoteichoic acid (n=24), linked, N-acetyl-D-glucosamine + 0.00180606 Isoheptadecanoyllipoteichoic acid (n=24), linked, N-acetyl-D-glucosamine + 0.00180606 Anteisoheptadecanoyllipoteichoic acid (n=24), linked, N-acetyl-D-glucosamine + 0.00180606 Stearoyllipoteichoic acid (n=24), linked, D-alanine substituted + 0.00180606 Isoheptadecanoyllipoteichoic acid (n=24), linked, D-alanine substituted + 0.00180606 Anteisoheptadecanoyllipoteichoic acid (n=24), linked, D-alanine substituted + 0.00858713 Stearoylcardiolipin (B. subtilis) + 0.00858713 Isoheptadecanoylcardiolipin (B. subtilis) + 0.00858713 Anteisoheptadecanoylcardiolipin (B. subtilis) + Protein biosynthesis + DNA replication + RNA transcription => 45.354 H2O + 41.257 ADP + 41.2491 Phosphate + 0.184898 PPi + 0.00793966 Dimethylbenzimidazole + 0.00793966 Cobinamide + Biomass + 0.00793966 apo-ACP + 0.00722423 Peptidoglycan polymer (n-1 subunits)